# Cardiolipin Biosynthesis CL(i-14:0/a-13:0/i-22:0/i-15:0)[rac] (SMP0409971)

Organism: Mus musculus
Category: Metabolite Pathway / Metabolic

## Summary
Cardiolipin (CL) is an important component of the inner mitochondrial membrane where it constitutes about 20% of the total lipid composition. It is essential for the optimal function of numerous enzymes that are involved in mitochondrial energy metabolism (Wikipedia). Cardiolipin biosynthesis occurs mainly in the mitochondria, but there also exists an alternative synthesis route for CDP-diacylglycerol that takes place in the endoplasmic reticulum. This second route may supplement this pathway. All membrane-localized enzymes are coloured dark green in the image. First, dihydroxyacetone phosphate (or glycerone phosphate) from glycolysis is used by the cytosolic enzyme glycerol-3-phosphate dehydrogenase [NAD(+)] to synthesize sn-glycerol 3-phosphate. Second, the mitochondrial outer membrane enzyme glycerol-3-phosphate acyltransferase esterifies an acyl-group to the sn-1 position of sn-glycerol 3-phosphate to form 1-acyl-sn-glycerol 3-phosphate (lysophosphatidic acid or LPA). Third, the enzyme 1-acyl-sn-glycerol-3-phosphate acyltransferase converts LPA into phosphatidic acid (PA or 1,2-diacyl-sn-glycerol 3-phosphate) by esterifying an acyl-group to the sn-2 position of the glycerol backbone. PA is then transferred to the inner mitochondrial membrane to continue cardiolipin synthesis. Fourth, magnesium-dependent phosphatidate cytidylyltransferase catalyzes the conversion of PA into CDP-diacylglycerol. Fifth, CDP-diacylglycerol--glycerol-3-phosphate 3-phosphatidyltransferase synthesizes phosphatidylglycerophosphate (PGP). Sixth, phosphatidylglycerophosphatase and protein-tyrosine phosphatase dephosphorylates PGP to form phosphatidylglycerol (PG). Last, cardiolipin synthase catalyzes the synthesis of cardiolipin by transferring a phosphatidyl group from a second CDP-diacylglycerol to PG. It requires a divalent metal cation cofactor.

## References
PMID 3027100, PMID 3755721, PMID 3015943, PMID 1721057, PMID 16682971, PMID 16141072